Folate biosynthesis in an organism or community that the file does not name
Subsystem of 1496.3075.PATRIC.KEGGprot.bhi (csbl/cdifficile_diet_interactions), a genome-scale metabolic model of an organism or community that the file does not name. It holds 12 reactions and 18 genes.
The model file names no subsystems; reactions are grouped by the subsystem or pathway that their identifiers have in BiGG, VMH, KEGG or MetaCyc, so a group may be only a fragment of its pathway.
Identifiers like cdf:CD630_14450 are KEGG genes, often of other species, which seem to stand in for this genome's matching genes.

reaction | equation | compartment | EC | gene rule | PMID
Aminodeoxychorismate Synthase | Chorismate + L-Glutamine ⇌ ADC + L-Glutamate | cytosol | 2.6.1.85 | cdf:CD630_14450 or cdc:CD196_1318 | -
7,8-dihydrofolate synthetase | Dihydropteroate + ATP + L-Glutamate → ADP + Phosphate + H+ + Dihydrofolate | cytosol | 6.3.2.12, 6.3.2.17 | cdf:CD630_32530 or erm:EYR00_09860 | -
Aminodeoxychorismate Lyase | ADC → ABEE + Pyruvate + H+ | cytosol | 4.1.3.38 | cst:CLOST_1762 or cdf:CD630_14470 | -
(2-amino-4-hydroxy-7,8-dihydropteridin-6-yl)methyl-diphosphate:4-aminobenzoate 2-amino-4-hydroxydihydropteridine-6-methenyltransferase | ABEE + 2-Amino-4-hydroxy-6-hydroxymethyl-7-8-dihydropteridinediphosphate → PPi + Dihydropteroate | cytosol | 2.5.1.15 | pdc:CDIF630_01614 | -
Molybdenum Cofactor Biosynthesis Protein 1 | H2O + GTP → 8-amino-2,12,12-trihydroxy-4,4a,5a,6,9,10,11,11a,12,12a-decahydro-[1,3,2]dioxaphosphinino[4',5':5,6]pyrano[3,2-g]pteridine 2-oxide + PPi + H+ | cytosol | 4.1.99.18 | cdf:CD630_17130 or mpz:Marpi_1498 or fva:FV113G1_14010 or mev:Metev_1605 | -
Gtp 8,9-Hydrolase | H2O + GTP → Formamidopyrimidine nucleoside triphosphate + H+ | cytosol | 3.5.4.16 | cpin:CPIN18020_0585 or cdf:CD630_14490 or fva:FV113G1_34140 | -
Formamidopyrimidine Nucleoside Triphosphate Amidohydrolase | H2O + Formamidopyrimidine nucleoside triphosphate ⇌ 2,5-Diaminopyrimidine nucleoside triphosphate + Formate + H+ | cytosol | 3.5.4.16 | cpin:CPIN18020_0585 or cdf:CD630_14490 or fva:FV113G1_34140 | -
2,5-Diaminopyrimidine Nucleoside Triphosphate Mutase | 2,5-Diaminopyrimidine nucleoside triphosphate ⇌ 2,5-Diamino-6-(5'-triphosphoryl-3',4'-trihydroxy-2'-oxopentyl)- amino-4-oxopyrimidine | cytosol | 3.5.4.16 | cpin:CPIN18020_0585 or cdf:CD630_14490 or fva:FV113G1_34140 | -
2-Amino-4-Hydroxy-6-(Erythro-1,2,3-Trihydroxypropyl) Dihydropteridine Triphosphate Hydrolase | 2,5-Diamino-6-(5'-triphosphoryl-3',4'-trihydroxy-2'-oxopentyl)- amino-4-oxopyrimidine → H2O + 7,8-Dihydroneopterin 3'-triphosphate | cytosol | 3.5.4.16 | cpin:CPIN18020_0585 or cdf:CD630_14490 or fva:FV113G1_34140 | -
2-Amino-4-Hydroxy-6-(Erythro-1,2,3-Trihydroxypropyl) Dihydropteridine Triphosphate Phosphohydrolase (Alkaline Optimum) | 7,8-Dihydroneopterin 3'-triphosphate + 3 H2O → 3 Phosphate + 2 H+ + Dihydroneopterin | cytosol | 3.1.3.1 | llm:llmg_1854 or pmo:Pmob_1448 | -
Dihydroneopterin Aldolase | Dihydroneopterin ⇌ Glycolaldehyde + 6-hydroxymethyl dihydropterin | cytosol | 4.1.2.25 | cdc:CD196_1323 | -
2-amino-4-hydroxy-6-hydroxymethyldihydropteridine diphosphokinase | ATP + 6-hydroxymethyl dihydropterin ⇌ 2-Amino-4-hydroxy-6-hydroxymethyl-7-8-dihydropteridinediphosphate + AMP + 2 H+ | cytosol | 2.7.6.3 | cdf:CD630_14520 | -

Genes: cdc:CD196_1323, cdf:CD630_14520, llm:llmg_1854, pmo:Pmob_1448, cdf:CD630_14450, cdc:CD196_1318, cst:CLOST_1762, cdf:CD630_14470, cdf:CD630_17130, mpz:Marpi_1498, fva:FV113G1_14010, mev:Metev_1605, cpin:CPIN18020_0585, cdf:CD630_14490, fva:FV113G1_34140, cdf:CD630_32530, erm:EYR00_09860, pdc:CDIF630_01614